One subsystem of GCA_013304445.1 (dienerlab/2026_strain_course), a genome-scale metabolic model of an organism or community that the file does not name: 21 reactions and 7 genes.

1. GTP 7,8-8,9-dihydrolase, EC 3.5.4.16
   H2O + GTP → 2 H+ + Formate + 7,8-Dihydroneopterin 3'-triphosphate  (cytosol)
   Genes: JAAITA010000015_1_38
   KEGG R00424; MetaNetX MNXR100453

2. formamidopyrimidine nucleoside triphosphate amidohydrolase, EC 3.5.4.16
   H2O + Formamidopyrimidine nucleoside triphosphate ⇌ H+ + Formate + 2,5-Diaminopyrimidine nucleoside triphosphate  (cytosol)
   Genes: JAAITA010000015_1_38
   MetaNetX MNXR105382

3. 2,5-Diaminopyrimidine nucleoside triphosphate mutase, EC 3.5.4.16
   2,5-Diaminopyrimidine nucleoside triphosphate ⇌ 2,5-Diamino-6-(5'-triphosphoryl-3',4'-trihydroxy-2'-oxopentyl)- amino-4-oxopyrimidine  (cytosol)
   Genes: JAAITA010000015_1_38
   KEGG R05048; MetaNetX MNXR105383

4. 2-Amino-4-hydroxy-6-(erythro-1,2,3-trihydroxypropyl) dihydropteridine triphosphate hydrolase, EC 3.5.4.16
   2,5-Diamino-6-(5'-triphosphoryl-3',4'-trihydroxy-2'-oxopentyl)- amino-4-oxopyrimidine → H2O + 7,8-Dihydroneopterin 3'-triphosphate  (cytosol)
   Genes: JAAITA010000015_1_38
   KEGG R04639; MetaNetX MNXR105370

5. 2-Amino-4-hydroxy-6-(erythro-1,2,3-trihydroxypropyl) dihydropteridine triphosphate phosphohydrolase (alkaline optimum), EC 3.1.3.1
   3 H2O + 7,8-Dihydroneopterin 3'-triphosphate → 3 Phosphate + 2 H+ + Dihydroneopterin  (cytosol)
   MetaNetX MNXR95665

6. 2-amino-4-hydroxy-6-(D-erythro-1,2,3-trihydroxypropyl)-7,8-dihydropteridine glycolaldehyde-lyase, EC 4.1.2.25
   Dihydroneopterin → Glycolaldehyde + 6-hydroxymethyl dihydropterin  (cytosol)
   Genes: JAAITA010000015_1_35
   MetaNetX MNXR97415

7. 2-amino-4-hydroxy-6-hydroxymethyl-7,8-dihydropteridine:4-aminobenzoate 2-amino-4-hydroxydihydropteridine-6-methenyltransferase, EC 2.5.1.15
   ABEE + 6-hydroxymethyl dihydropterin → H2O + Dihydropteroate  (cytosol)
   Genes: JAAITA010000015_1_36
   MetaNetX MNXR107926

8. 7,8-dihydropteroate:L-glutamate ligase (ADP-forming), EC 6.3.2.12
   ATP + L-Glutamate + Dihydropteroate → Phosphate + H+ + ADP + Dihydrofolate  (cytosol)
   Genes: JAAITA010000003_1_76 or JAAITA010000015_1_39
   MetaNetX MNXR97403

9. 5,6,7,8-Tetrahydrofolate:NAD+ oxidoreductase, EC 1.5.1.3
   NAD + Tetrahydrofolate ⇌ H+ + NADH + Dihydrofolate  (cytosol)
   Genes: JAAITA010000001_1_11 or JAAITA010000004_1_138
   KEGG R00936; MetaNetX MNXR97402

10. 5,6,7,8-Tetrahydrofolate:NADP+ oxidoreductase, EC 1.5.1.3
   NADP + Tetrahydrofolate ⇌ H+ + NADPH + Dihydrofolate  (cytosol)
   Genes: JAAITA010000001_1_11 or JAAITA010000004_1_138
   KEGG R00939; MetaNetX MNXR97401

11. Dihydrofolate:NAD+ oxidoreductase, EC 1.5.1.3
   NAD + Dihydrofolate ⇌ H+ + NADH + Folate  (cytosol)
   Genes: JAAITA010000001_1_11 or JAAITA010000004_1_138
   KEGG R02235; MetaNetX MNXR97399

12. Dihydrofolate:NADP+ oxidoreductase, EC 1.5.1.3
   H+ + NADPH + Folate → NADP + Dihydrofolate  (cytosol)
   Genes: JAAITA010000001_1_11 or JAAITA010000004_1_138
   KEGG R02236; MetaNetX MNXR97400

13. 5,6,7,8-tetrahydrofolate:NADP+ oxidoreductase, EC 1.5.1.3
   2 H+ + 2 NADPH + Folate → 2 NADP + Tetrahydrofolate  (cytosol)
   Genes: JAAITA010000001_1_11 or JAAITA010000004_1_138
   KEGG R00940; MetaNetX MNXR104810

14. 5,6,7,8-Tetrahydrofolate:NAD+ oxidoreductase, EC 1.5.1.3
   2 H+ + 2 NADH + Folate → 2 NAD + Tetrahydrofolate  (cytosol)
   Genes: JAAITA010000001_1_11 or JAAITA010000004_1_138
   KEGG R00937; MetaNetX MNXR104809

15. GTP 8,9-hydrolase, EC 3.5.4.16
   H2O + GTP → H+ + Formamidopyrimidine nucleoside triphosphate  (cytosol)
   Genes: JAAITA010000015_1_38
   MetaNetX MNXR105308

16. Glycerone phosphate phosphohydrolase (alkaline optimum), EC 3.1.3.1
   H2O + Glycerone-phosphate → Phosphate + Glycerone  (cytosol)
   KEGG R01010; MetaNetX MNXR95764

17. 10-Formyltetrahydrofolate:L-glutamate ligase (ADP-forming), EC 6.3.2.12
   ATP + L-Glutamate + 10-Formyltetrahydrofolate → Phosphate + H+ + ADP + 10-Formyl-THF-L-glutamate  (cytosol)
   Genes: JAAITA010000003_1_76 or JAAITA010000015_1_39
   MetaNetX MNXR107108

18. thiamin monophosphate phosphohydrolase, EC 3.1.3.1
   H2O + Thiamine phosphate → Phosphate + Thiamin  (cytosol)
   KEGG R02135; MetaNetX MNXR104823

19. 4-Nitrophenyl phosphate phosphohydrolase, EC 3.1.3.1
   H2O + 4-Nitrophenyl phosphate → Phosphate + PNP  (cytosol)
   KEGG R03024; MetaNetX MNXR107896

20. 2-amino-4-hydroxy-6-hydroxymethyl-7,8-dihydropteridine-diphosphate:4-aminobenzoate 2-amino-4-hydroxydihydropteridine-6-methenyltransferase, EC 2.5.1.15
   ABEE + 2-Amino-4-hydroxy-6-hydroxymethyl-7-8-dihydropteridinediphosphate → PPi + H+ + Dihydropteroate  (cytosol)
   Genes: JAAITA010000015_1_36
   MetaNetX MNXR97439

21. alkaline phosphatase, EC 3.1.3.1
   H2O + ethylphosphate → Phosphate + Ethanol  (cytosol)

Genes: JAAITA010000015_1_38, JAAITA010000001_1_11, JAAITA010000004_1_138, JAAITA010000003_1_76, JAAITA010000015_1_39, JAAITA010000015_1_36, JAAITA010000015_1_35

Subsystem: FOLATE-SYN-GS1